A KEGG organism pathway
Organism: Pseudomonas fluorescens Pf0-1 (Prokaryotes > Bacteria > other Gammaproteobacteria > Pseudomonas)
Derived from the reference map by orthology, which does not show that the pathway is active here.

## Reaction sequence 1 (genes listed for only part of it)
Step 1: Pyruvate => (R)-2-Methylmalate. Reaction R07399. No gene is listed for this step.
Step 2: (R)-2-Methylmalate <=> 2-Methylmaleate. (R)-2-Methylmalate <=> 2-Methylmaleate + H2O (R03896, EC 4.2.1.35). Catalysed by 3-isopropylmalate/(R)-2-methylmalate dehydratase large subunit: Pfl01_2360, Pfl01_1889; 3-isopropylmalate/(R)-2-methylmalate dehydratase small subunit: Pfl01_1890, Pfl01_2359.
Step 3: 2-Methylmaleate <=> D-erythro-3-Methylmalate. 2-Methylmaleate + H2O <=> D-erythro-3-Methylmalate (R03898, EC 4.2.1.35). Catalysed by 3-isopropylmalate/(R)-2-methylmalate dehydratase large subunit: Pfl01_2360, Pfl01_1889; 3-isopropylmalate/(R)-2-methylmalate dehydratase small subunit: Pfl01_1890, Pfl01_2359.
Step 4: D-erythro-3-Methylmalate <=> 2-Oxobutanoate. 2-Oxobutanoate + CO2 + NADH + H+ <=> D-erythro-3-Methylmalate + NAD+ (R00994, EC 1.1.1.85). Catalysed by 3-isopropylmalate dehydrogenase: Pfl01_1892.

## Further reactions
  Pyruvate => (S)-2-Acetolactate. (S)-2-Acetolactate + CO2 <=> 2 Pyruvate (R00226, EC 2.2.1.6). Catalysed by acetolactate synthase I/II/III large subunit: Pfl01_4471, ilvI (Pfl01_4788); acetolactate synthase I/III small subunit: ilvH (Pfl01_4787).
  Itaconate <=> Itaconyl-CoA. ATP + Itaconate + CoA <=> ADP + Orthophosphate + Itaconyl-CoA (R02404, EC 6.2.1.5). Catalysed by succinyl-CoA synthetase alpha subunit: Pfl01_1618; succinyl-CoA synthetase beta subunit: Pfl01_1617.

The pathway described above: C5-Branched dibasic acid metabolism - Pseudomonas fluorescens Pf0-1
KEGG pathway pfo00660
Class: Metabolism > Carbohydrate metabolism
